One subsystem of Path2Models BMID000000140707, a genome-scale metabolic model of Pyrococcus yayanosii (strain CH1 / JCM 16557): 7 reactions and 15 genes.
The model assigns no subsystems; reactions are grouped by the KEGG pathway of their KEGG reaction, so a group may be only a fragment of its pathway. Arrows are two-way because the pipeline did not curate directions.

1. 1D-myo-inositol-3-phosphate lyase (isomerizing), EC 5.5.1.4
   beta-D-glucose 6-phosphate(2-) ⇌ 1D-myo-inositol 3-phosphate(2-)  (intracellular)
   Genes: PYCH_RS03060 or MetaCyc_GHZ0_640_MONOMER

2. 1D-myo-Inositol 3-phosphate phosphohydrolase, EC 3.1.3.25
   H2O + 1D-myo-inositol 3-phosphate(2-) ⇌ myo-inositol + phosphate  (intracellular)
   Genes: PYCH_RS06370 or MetaCyc_GHZ0_1321_MONOMER

3. dTDP-6-deoxy-L-talose:NADP+ 4-oxidoreductase, EC 1.1.1.133, 1.1.1.134
   H(+) + dTDP-4-dehydro-6-deoxy-L-mannose(2-) + NADPH ⇌ NADP(+) + dTDP-6-deoxy-beta-L-mannose  (intracellular)
   Genes: rfbD or MetaCyc_GHZ0_1795_MONOMER

4. dTDP-4-dehydro-6-deoxy-D-glucose 3,5-epimerase, EC 5.1.3.13
   dTDP-4-dehydro-6-deoxy-L-mannose(2-) ⇌ dTDP-4-dehydro-6-deoxy-alpha-D-glucose  (intracellular)
   Genes: rfbC or MetaCyc_GHZ0_1800_MONOMER

5. dTDPglucose 4,6-hydro-lyase, EC 4.2.1.46
   H2O + dTDP-4-dehydro-6-deoxy-alpha-D-glucose ⇌ dTDP-alpha-D-glucose  (intracellular)
   Genes: rfbB or MetaCyc_GHZ0_1803_MONOMER

6. dTTP:alpha-D-glucose-1-phosphate thymidylyltransferase, EC 2.7.7.24, 2.7.7.33
   H(+) + diphosphate(3-) + dTDP-alpha-D-glucose ⇌ H(+) + dTTP(3-) + alpha-D-glucose 1-phosphate(2-)  (intracellular)
   Genes: PYCH_RS06210 or PYCH_RS08705 or MetaCyc_GHZ0_1342_MONOMER or MetaCyc_GHZ0_1804_MONOMER

7. alpha-D-Glucose 1-phosphate 1,6-phosphomutase, EC 5.4.2.2, 5.4.2.5
   beta-D-glucose 6-phosphate(2-) ⇌ alpha-D-glucose 1-phosphate(2-)  (intracellular)
   Genes: glmM

Subsystem: Streptomycin biosynthesis